bg11-EX_photon_e:95.61-wt_39Context_Model (extrevaro/e-merlin): Alanine and Aspartate Metabolism
Organism: an organism or community that the file does not name
3 reactions and 3 genes.
The model file names no subsystems; reactions are grouped by the subsystem or pathway that their identifiers have in BiGG, VMH, KEGG or MetaCyc, so a group may be only a fragment of its pathway.

- L-Alanine ⇌ D-Alanine in the cytosol. Alanine racemase (EC 5.1.1.1), encoded by SGL_RS15085.
- H2O + ATP C10H12N5O13P3 + L-Aspartate + L-Glutamine → H+ + Diphosphate + L-Glutamate + AMP C10H12N5O7P + L-Asparagine in the cytosol. Asparagine synthase (glutamine-hydrolysing) (EC 6.3.5.4), no gene assigned.
- L-Aspartate + 2-Oxoglutarate ⇌ L-Glutamate + Oxaloacetate in the cytosol. Aspartate transaminase (EC 2.6.1.1), encoded by SGL_RS13785 or SGL_RS16530.

Genes: SGL_RS15085, SGL_RS13785, SGL_RS16530